Pathway: Streptomycin biosynthesis - Listeria monocytogenes ATCC 19117 (serotype 4d)
KEGG pathway lmoa00521
Organism: Listeria monocytogenes ATCC 19117 (serotype 4d) (Prokaryotes > Bacteria > Bacilli > Listeria)
Projected from a reference pathway through KEGG orthologs, so not all of it need apply to this organism.
Class: Metabolism > Biosynthesis of other secondary metabolites

Reactions
* D-Glucose 1-phosphate <=> D-Glucose 6-phosphate (R08639, EC 5.4.2.2). Catalysed by phosphoglucomutase: LMOATCC19117_2484.
* 1D-myo-Inositol 3-phosphate => myo-Inositol. 1D-myo-Inositol 3-phosphate + H2O <=> myo-Inositol + Orthophosphate (R01187, EC 3.1.3.25). Catalysed by myo-inositol-1(or 4)-monophosphatase: LMOATCC19117_1084.
* D-Glucose => D-Glucose 6-phosphate. ATP + D-Glucose <=> ADP + D-Glucose 6-phosphate (R00299, EC 2.7.1.2). Catalysed by glucokinase: glcK (LMOATCC19117_1346).
